Lactobacillus brevis strain 3M004 (Tjmoutinho/Lactobacillus): Valine, leucine and isoleucine degradation
Organism: Levilactobacillus brevis
4 reactions and 3 genes.
The model file names no subsystems; reactions are grouped by the subsystem or pathway that their identifiers have in BiGG, VMH, KEGG or MetaCyc, so a group may be only a fragment of its pathway.

- NAD + 2-methyl-3-hydroxy-butyryl-CoA <=> NADH + H+ + 2-Methylacetoacetyl-CoA in the cytosol. (2S,3S)-3-hydroxy-2-methylbutanoyl-CoA:NAD+ oxidoreductase (EC 1.1.1.178, 1.1.1.35), encoded by (1580_._128_._peg_._1959 or 1580_._128_._peg_._1960) or (1580_._128_._peg_._1959 or 1580_._128_._peg_._1960).
- Acetyl-CoA + Propionyl-CoA <=> CoA + 2-Methylacetoacetyl-CoA in the cytosol. acetyl-CoA:propanoyl-CoA 2-C-acetyltransferase (EC 2.3.1.16, 2.3.1.9), encoded by 1580_._128_._peg_._745.
- 2-Oxoglutarate + L-Leucine => L-Glutamate + 4MOP in the cytosol. L-Leucine:2-oxoglutarate aminotransferase (EC 2.6.1.42, 2.6.1.6, 2.6.1.67), no gene assigned.
- 2-methyl-3-hydroxy-butyryl-CoA => H2O + Tiglyl-CoA in the cytosol. (2S,3S)-3-Hydroxy-2-methylbutanoyl-CoA hydro-liase (EC 4.2.1.17), no gene assigned.

Genes: 1580_._128_._peg_._1959, 1580_._128_._peg_._1960, 1580_._128_._peg_._745